Organism: Bos taurus
Category: Metabolic

Summary:
A triglyceride (TG, triacylglycerol, TAG, or triacylglyceride) is an ester derived from glycerol and three fatty acids. Triglycerides are the main constituents of body fat in humans and other animals, as well as vegetable fat. They are also present in the blood to enable the bidirectional transference of adipose fat and blood glucose from the liver, and are a major component of human skin oils (Wikipedia). De novo biosynthesis of triglycerides is also known as the phosphatidic acid pathway, and it is mainly associated with the liver and adipose tissue. All membrane-localized enzymes are coloured dark green in the image. First, dihydroxyacetone phosphate (or glycerone phosphate) from glycolysis is used by the cytosolic enzyme glycerol-3-phosphate dehydrogenase [NAD(+)] to synthesize sn-glycerol 3-phosphate. Second, the mitochondrial outer membrane enzyme glycerol-3-phosphate acyltransferase esterifies an acyl-group to the sn-1 position of sn-glycerol 3-phosphate to form 1-acyl-sn-glycerol 3-phosphate (lysophosphatidic acid or LPA). The next three steps are localized to the endoplasmic reticulum membrane. The enzyme 1-acyl-sn-glycerol-3-phosphate acyltransferase converts LPA into phosphatidic acid (1,2-diacyl-sn-glycerol 3-phosphate) by esterifying an acyl-group to the sn-2 position of the glycerol backbone. Next, magnesium-dependent phosphatidate phosphatase catalyzes the conversion of phosphatidic acid into diacylglycerol. Last, the enzyme diacylglycerol O-acyltransferase synthesizes triacylglycerol from diacylglycerol and a fatty acyl-CoA.

Reactions and transport:
1. NADH + Dihydroxyacetone phosphate + Hydrogen Ion => NAD + Glycerol 3-phosphate; catalysed by Glycerol-3-phosphate dehydrogenase [NAD(+)], cytoplasmic (GPD1)
2. Isoheneicosanoyl-CoA + Glycerol 3-phosphate => Coenzyme A + LPA(i-21:0/0:0); catalysed by Dihydroxyacetone phosphate acyltransferase (GNPAT)
3. Transport: LPA(i-21:0/0:0) [Mitochondrial Outer Membrane] => LPA(i-21:0/0:0) [Endoplasmic Reticulum Membrane]
4. LPA(i-21:0/0:0) + Pentadecanoyl-CoA => Coenzyme A + PA(i-21:0/15:0); catalysed by 1-acyl-sn-glycerol-3-phosphate acyltransferase alpha (AGPAT1)
5. Water + PA(i-21:0/15:0) => DG(i-21:0/15:0/0:0) + Phosphate; catalysed by Lipin 1 (LPIN1)
6. DG(i-21:0/15:0/0:0) + Isooctadecanoyl-CoA => Coenzyme A + TG(i-21:0/15:0/i-18:0); catalysed by Diacylglycerol O-acyltransferase 1 (DGAT1)

Linked pathways:
Glycolysis via Dihydroxyacetone phosphate

Proteins:
Glycerol-3-phosphate dehydrogenase [NAD(+)], cytoplasmic (GPD1, Q5EA88); Dihydroxyacetone phosphate acyltransferase (GNPAT, A4IF87); Lipin 1 (LPIN1, E1BPE8); Diacylglycerol O-acyltransferase 1 (DGAT1, Q8MK44); 1-acyl-sn-glycerol-3-phosphate acyltransferase alpha (AGPAT1, Q95JH2)

Metabolites:
Coenzyme A; DG(i-21:0/15:0/0:0); Dihydroxyacetone phosphate; Glycerol 3-phosphate; Hydrogen Ion; Isoheneicosanoyl-CoA; Isooctadecanoyl-CoA; LPA(i-21:0/0:0); NAD; NADH; PA(i-21:0/15:0); Pentadecanoyl-CoA; Phosphate; TG(i-21:0/15:0/i-18:0); Water

Pathway: De Novo Triacylglycerol Biosynthesis TG(i-21:0/15:0/i-18:0) (SMP0111343, PW112386)